SRR9220164.asm1 (Gibbons-Lab/2021_microbiome_course_data): Channel-type facilitator
Organism: an organism or community that the file does not name
3 reactions and 10 genes.
The model file names no subsystems; reactions are grouped by the subsystem or pathway that their identifiers have in BiGG, VMH, KEGG or MetaCyc, so a group may be only a fragment of its pathway.

reaction | equation | compartment | EC | gene rule | PMID
Kt3r: Potassium transport out via proton antiport | H+ [extracellular space] + Potassium [cytosol] => H+ [cytosol] + Potassium [extracellular space] | several | - | k141_119_90 | -
NARK: Nitrite transport, extracellular | Nitrite [cytosol] <=> Nitrite [extracellular space] | several | - | k141_111_30 or k141_119_42 or k141_119_61 or k141_45_5 or k141_48_12 | -
r2465_1: Cation Diffusion Facilitator (Cdf) Tcdb:2.A.4.2.3 | Zinc [extracellular space] => Zinc [cytosol] | several | - | k141_160_12 or k141_56_34 or k141_6_16 or k141_88_50 | -